Arginine and proline metabolism in Candidatus Endolissoclinum faulkneri L5
Subsystem of KBase model GCF_000510265.1, a genome-scale metabolic model of Candidatus Endolissoclinum faulkneri L5. It holds 16 reactions and 12 genes.
The model file names no subsystems; reactions are grouped by the subsystem or pathway that their identifiers have in BiGG, VMH, KEGG or MetaCyc, so a group may be only a fragment of its pathway.

- 2-Oxoglutarate + N-Acetylornithine <-> L-Glutamate + 2-Acetamido-5-oxopentanoate in the cytosol. N2-Acetyl-L-ornithine:2-oxoglutarate aminotransferase (EC 2.6.1.11), encoded by P856_RS01545.
- ATP + L-Glutamate <-> ADP + L-Glutamyl 5-phosphate in the cytosol. ATP:L-glutamate 5-phosphotransferase (EC 2.7.2.11), encoded by P856_RS02880.
- NADPH + H+ + L-Glutamyl 5-phosphate -> NADP + Phosphate + L-Glutamate5-semialdehyde in the cytosol. L-glutamate-5-semialdehyde:NADP+ 5-oxidoreductase (phosphorylating) (EC 1.2.1.41), encoded by P856_RS02875.
- L-Glutamate5-semialdehyde -> H2O + H+ + 1-Pyrroline-5-carboxylate in the cytosol. L-glutamate 5-semialdehyde dehydratase (spontaneous), no gene assigned.
- NADP + L-Proline <-> NADPH + 2 H+ + 1-Pyrroline-5-carboxylate in the cytosol. L-Proline:NADP+ 5-oxidoreductase (EC 1.5.1.2), encoded by P856_RS00130.
- NAD + L-Proline <-> NADH + 2 H+ + 1-Pyrroline-5-carboxylate in the cytosol. L-Proline:NAD+ 5-oxidoreductase (EC 1.5.1.2), encoded by P856_RS00130.
- Acetyl-CoA + L-Glutamate -> CoA + H+ + N-Acetyl-L-glutamate in the cytosol. Acetyl-CoA:L-glutamate N-acetyltransferase (EC 2.3.1.1), encoded by P856_RS03705.
- L-Glutamate + N-Acetylornithine <-> Ornithine + N-Acetyl-L-glutamate in the cytosol. N2-Acetyl-L-ornithine:L-glutamate N-acetyltransferase (EC 2.3.1.35), encoded by P856_RS03705.
- Ornithine + H+ -> CO2 + Putrescine in the cytosol. L-ornithine carboxy-lyase (putrescine-forming) (EC 4.1.1.17), encoded by P856_RS03350.
- Ornithine + Carbamoylphosphate -> Phosphate + H+ + Citrulline in the cytosol. Carbamoyl-phosphate:L-ornithine carbamoyltransferase (EC 2.1.3.3), encoded by P856_RS01550.
- ATP + N-Acetyl-L-glutamate <-> ADP + n-acetylglutamyl-phosphate in the cytosol. ATP:N-acetyl-L-glutamate 5-phosphotransferase (EC 2.7.2.8), encoded by P856_RS02990 and P856_RS01100.
- NADPH + H+ + n-acetylglutamyl-phosphate -> NADP + Phosphate + 2-Acetamido-5-oxopentanoate in the cytosol. N-acetyl-L-glutamate-5-semialdehyde:NADP+ 5-oxidoreductase (phosphrylating) (EC 1.2.1.38), encoded by P856_RS02095.
- L-Arginine + H+ -> CO2 + Agmatine in the cytosol. L-arginine carboxy-lyase (agmatine-forming) (EC 4.1.1.19), encoded by P856_RS03350.
- H2O + Agmatine -> NH3 + N-Carbamoylputrescine in the cytosol. Agmatine iminohydrolase (EC 3.5.3.12), encoded by P856_RS03690.
- H2O + NADP + 4-Aminobutanal -> NADPH + 2 H+ + GABA in the cytosol. 4-Aminobutyraldehyde:NAD+ oxidoreductase (EC 1.2.1.3), encoded by P856_RS03165.
- H2O + NAD + 4-Aminobutanal -> NADH + 2 H+ + GABA in the cytosol. 4-aminobutanal:NAD+ 1-oxidoreductase (EC 1.2.1.-, 1.2.1.19, 1.2.1.3), encoded by P856_RS03165.

Genes: P856_RS02880, P856_RS03705, P856_RS03350, P856_RS01545, P856_RS02990, P856_RS01100, P856_RS00130, P856_RS03165, P856_RS02875, P856_RS02095, P856_RS03690, P856_RS01550